A KEGG organism pathway
Organism: Xanthomonas campestris pv. raphani (Prokaryotes > Bacteria > other Gammaproteobacteria > Xanthomonas)
Projected from a reference pathway through KEGG orthologs, so not all of it need apply to this organism.

## Reactions
di-trans,poly-cis-Undecaprenyl diphosphate => di-trans,poly-cis-Undecaprenyl phosphate. di-trans,poly-cis-Undecaprenyl diphosphate + H2O <=> di-trans,poly-cis-Undecaprenyl phosphate + Orthophosphate (R05627, EC 3.6.1.27). Catalysed by undecaprenyl-diphosphatase: XCR_4345; undecaprenyl-diphosphatase: XCR_1154.

The pathway described above: Teichoic acid biosynthesis - Xanthomonas campestris pv. raphani
KEGG pathway xcp00552
Class: Metabolism > Glycan biosynthesis and metabolism
